1167_or_mb1_mdr_rdr_dp_mb2_lib_bz_fix (JorgeAEP/JorgeEspejel_MasterThesis): Methionine Metabolism
Organism: an organism or community that the file does not name
22 reactions and 28 genes.
The model file names no subsystems; reactions are grouped by the subsystem or pathway that their identifiers have in BiGG, VMH, KEGG or MetaCyc, so a group may be only a fragment of its pathway.

reaction | equation | compartment | EC | gene rule | PMID
Homoserine O trans acetylase | Acetyl-CoA + L-Homoserine => O Acetyl L homoserine + CoA | cytosol | 2.3.1.31 | BDLOJB_02993 or BDLOJB_02996 | -
O acetylhomoserine  thiol  lyase | O Acetyl L homoserine + Hydrogen sulfide => Acetate + H+ + L-Homocysteine | cytosol | 2.5.1.49 | BDLOJB_02201 or BDLOJB_02993 or BDLOJB_02999 | -
Metb1 (rev) | O Acetyl L homoserine + L-Cysteine <=> Acetate + L-Cystathionine + H+ | cytosol | 2.5.1.48 | BDLOJB_02201 | -
Cystathionine g lyase | L-Cystathionine + H2O => 2-Oxobutanoate + L-Cysteine + Ammonium | cytosol | 4.4.1.1 | BDLOJB_02201 | -
O-succinylhomoserine lyase (L-cysteine) | L-Cysteine + O-Succinyl-L-homoserine => L-Cystathionine + H+ + Succinate | cytosol | 2.5.1.48 | BDLOJB_02201 or BDLOJB_02993 | -
Cystathionine b-lyase | L-Cystathionine + H2O => L-Homocysteine + Ammonium + Pyruvate | cytosol | 4.4.1.8 | BDLOJB_02201 or BDLOJB_03825 | -
Adenosylhomocysteinase | S-Adenosyl-L-homocysteine + H2O <=> Adenosine + L-Homocysteine | cytosol | 3.3.1.1 | BDLOJB_03090 | -
Cystathionine beta synthase | L-Homocysteine + L-Serine => L-Cystathionine + H2O | cytosol | 4.2.1.22 | BDLOJB_03517 or BDLOJB_04257 | -
Homocysteine S-methyltransferase | S-Adenosyl-L-methionine + L-Homocysteine => S-Adenosyl-L-homocysteine + H+ + L-Methionine | cytosol | 2.1.1.10 | BDLOJB_03324 or BDLOJB_03422 | -
S-adenosylhomocysteine nucleosidase | S-Adenosyl-L-homocysteine + H2O => Adenine + S-Ribosyl-L-homocysteine | cytosol | 3.2.2.9 | BDLOJB_01637 or BDLOJB_01638 | -
Cytosine 5 methyltransferase | S-Adenosyl-L-methionine + Cytosine <=> 5-Methylcytosine + S-Adenosyl-L-homocysteine + H+ | cytosol | 2.1.1.37 | BDLOJB_02135 or BDLOJB_02823 | -
Methionine adenosyltransferase | ATP + H2O + L-Methionine => S-Adenosyl-L-methionine + Phosphate + Diphosphate | cytosol | 2.5.1.6 | BDLOJB_02990 | -
Methionine g lyase | H2O + L-Methionine => 2-Oxobutanoate + Methanethiol + Ammonium | cytosol | 4.4.1.11 | BDLOJB_02201 or BDLOJB_02999 | -
Methionine oxidation (spontaneous) | Hydrogen peroxide + L-Methionine => H2O + L-Methionine Sulfoxide | cytosol | - | none (spontaneous) | -
L-methionine-S-oxide reductase | L-Methionine Sulfoxide + Reduced thioredoxin => H2O + L-Methionine + Oxidized thioredoxin | cytosol | 1.8.4.13, 1.8.4.14 | BDLOJB_01561 or BDLOJB_01740 or BDLOJB_02826 or BDLOJB_03136 or BDLOJB_04501 or BDLOJB_04680 or (BDLOJB_01561 and BDLOJB_02826) or (BDLOJB_01561 and BDLOJB_03136) or (BDLOJB_02826 and BDLOJB_02946) or (BDLOJB_02946 and BDLOJB_03136) or (BDLOJB_02946 and BDLOJB_04501) | -
Methionine oxidation 2 (spontaneous) | Hydrogen peroxide + L-Methionine => H2O + L-methionine-R-sulfoxide | cytosol | - | none (spontaneous) | -
L-methionine-R-sulfoxide reductase | L-methionine-R-sulfoxide + Reduced thioredoxin => H2O + L-Methionine + Oxidized thioredoxin | cytosol | 1.8.4.14 | BDLOJB_01560 or BDLOJB_01739 or BDLOJB_02826 or BDLOJB_03136 or BDLOJB_04501 or BDLOJB_04680 or (BDLOJB_01560 and BDLOJB_02826) or (BDLOJB_01560 and BDLOJB_03136) or (BDLOJB_02826 and BDLOJB_02946) or (BDLOJB_02946 and BDLOJB_03136) or (BDLOJB_02946 and BDLOJB_04501) | -
MS_1 | L-Homocysteine + 5 Methyltetrahydropteroyltri L glutamate C25H36N8O12 <=> Tetrahydropteroyltri L glutamate C24H34N8O12 + L-Methionine | cytosol | - | BDLOJB_04474 | -
Methionine synthase | 5-Methyltetrahydrofolate + L-Homocysteine => H+ + L-Methionine + 5,6,7,8-Tetrahydrofolate | cytosol | 2.1.1.13 | BDLOJB_03017 or BDLOJB_03028 or BDLOJB_03422 or BDLOJB_04840 | -
5 methyltetrahydropteroyltriglutamate homocysteine S methyltransferase | L-Homocysteine + 5 Methyltetrahydropteroyltri L glutamate C25H36N8O12 => L-Methionine + Tetrahydropteroyltri L glutamate C24H34N8O12 | cytosol | 2.1.1.14 | BDLOJB_03028 | -
O succinylhomoserine lyase  H2S | Hydrogen sulfide + O-Succinyl-L-homoserine <=> L-Homocysteine + Succinate + H+ | cytosol | 2.5.1.-, 2.5.1.48 | BDLOJB_02999 or BDLOJB_02201 or BDLOJB_02993 | -
O succinylhomoserine lyase  elimination   reversible | H2O + O-Succinyl-L-homoserine => 2-Oxobutanoate + H+ + Ammonium + Succinate | cytosol | 2.5.1.48, 4.2.99.9 | BDLOJB_02201 | -

Genes: BDLOJB_01637, BDLOJB_01638, BDLOJB_03090, BDLOJB_02201, BDLOJB_02993, BDLOJB_02999, BDLOJB_03825, BDLOJB_03517, BDLOJB_04257, BDLOJB_02135, BDLOJB_02823, BDLOJB_03324, BDLOJB_03422, BDLOJB_02996, BDLOJB_02990, BDLOJB_03017, BDLOJB_03028, BDLOJB_04840, BDLOJB_01561, BDLOJB_01740, BDLOJB_02826, BDLOJB_03136, BDLOJB_04501, BDLOJB_04680, BDLOJB_02946, BDLOJB_01560, BDLOJB_01739, BDLOJB_04474